Pantothenate and CoA biosynthesis in Lactobacillus crispatus
Subsystem of Lactobacillus crispatus strain UMNLC3 (Tjmoutinho/Lactobacillus), a genome-scale metabolic model of Lactobacillus crispatus. It holds 9 reactions and 4 genes.
The model file names no subsystems; reactions are grouped by the subsystem or pathway that their identifiers have in BiGG, VMH, KEGG or MetaCyc, so a group may be only a fragment of its pathway.

1. ATP:pantothenate 4'-phosphotransferase, EC 2.7.1.33
   ATP + PAN <-> ADP + H+ + 4-phosphopantothenate  (cytosol)
   Genes: 47770__SBML_DOTDSBML_DOT__peg_._754 or 47770__SBML_DOTDSBML_DOT__peg_._754

2. (R)-4'-Phosphopantothenate:L-cysteine ligase, EC 6.3.2.5
   CTP + L-Cysteine + 4-phosphopantothenate -> PPi + CMP + 2 H+ + (R)-4'-Phosphopantothenoyl-L-cysteine  (cytosol)
   Genes: 47770__SBML_DOTDSBML_DOT__peg_._1999

3. ATP:pantothenate 4'-phosphotransferase, EC 2.7.1.33
   ATP + N-Pantothenoylcysteine <-> ADP + H+ + (R)-4'-Phosphopantothenoyl-L-cysteine  (cytosol)
   Genes: 47770__SBML_DOTDSBML_DOT__peg_._754

4. N-[(R)-4'-Phosphopantothenoyl]-L-cysteine carboxy-lyase, EC 4.1.1.36
   H+ + (R)-4'-Phosphopantothenoyl-L-cysteine -> CO2 + Phosphopantetheine  (cytosol)
   Genes: 47770__SBML_DOTDSBML_DOT__peg_._1999 and 47770__SBML_DOTDSBML_DOT__peg_._1999

5. ATP:pantetheine-4'-phosphate adenylyltransferase, EC 2.7.7.3
   ATP + Phosphopantetheine <-> PPi + Dephospho-CoA  (cytosol)
   Genes: 47770__SBML_DOTDSBML_DOT__peg_._108

6. ATP:dephospho-CoA 3'-phosphotransferase, EC 2.7.1.24
   ATP + Dephospho-CoA -> ADP + CoA + H+  (cytosol)
   Genes: 47770__SBML_DOTDSBML_DOT__peg_._1576

7. ATP:pantothenate 4'-phosphotransferase, EC 2.7.1.33, 2.7.1.34
   ATP + Pantetheine <-> ADP + H+ + Phosphopantetheine  (cytosol)
   Genes: 47770__SBML_DOTDSBML_DOT__peg_._754

8. (R)-4'-Phosphopantothenate:L-cysteine ligase, EC 6.3.2.5, 6.3.2.51
   ATP + L-Cysteine + 4-phosphopantothenate -> PPi + AMP + 2 H+ + (R)-4'-Phosphopantothenoyl-L-cysteine  (cytosol)
   Genes: 47770__SBML_DOTDSBML_DOT__peg_._1999

9. CoA:apo-[acyl-carrier-protein] pantetheinephosphotransferase, EC 2.7.8.-, 2.7.8.7
   CoA + apo-ACP -> Adenosine 3-5-bisphosphate + ACP  (cytosol)